A KEGG organism pathway
Organism: Corynebacterium sp. ATCC 6931 (Prokaryotes > Bacteria > Actinomycetota > Corynebacterium)
Derived from the reference map by orthology, which does not show that the pathway is active here.

Reactions
2-Oxo-2,3-dihydrofuran-5-acetate => 3-Oxoadipate. 2-Oxo-2,3-dihydrofuran-5-acetate + H2O <=> 3-Oxoadipate (R02991, EC 3.1.1.24). Catalysed by 3-oxoadipate enol-lactonase: DR71_496.
2-Carboxy-2,5-dihydro-5-oxofuran-2-acetate <=> 2-Oxo-2,3-dihydrofuran-5-acetate. 2-Carboxy-2,5-dihydro-5-oxofuran-2-acetate <=> 2-Oxo-2,3-dihydrofuran-5-acetate + CO2 (R03470, EC 4.1.1.44). Catalysed by 4-carboxymuconolactone decarboxylase: DR71_1945.
3-Hydroxypimeloyl-CoA => 3-Oxopimeloyl-CoA. 3-Hydroxypimeloyl-CoA + NAD+ <=> 3-Oxopimeloyl-CoA + NADH + H+ (R05305, EC 1.1.1.35). Catalysed by 3-hydroxyacyl-CoA dehydrogenase / enoyl-CoA hydratase / 3-hydroxybutyryl-CoA epimerase: DR71_927.
Crotonoyl-CoA => (S)-3-Hydroxybutanoyl-CoA. (S)-3-Hydroxybutanoyl-CoA <=> Crotonoyl-CoA + H2O (R03026, EC 4.2.1.17). Catalysed by enoyl-CoA hydratase: DR71_888; 3-hydroxyacyl-CoA dehydrogenase / enoyl-CoA hydratase / 3-hydroxybutyryl-CoA epimerase: DR71_927.
(S)-3-Hydroxybutanoyl-CoA => Acetoacetyl-CoA. (S)-3-Hydroxybutanoyl-CoA + NADP+ <=> Acetoacetyl-CoA + NADPH + H+ (R01976, EC 1.1.1.157). Catalysed by 3-hydroxybutyryl-CoA dehydrogenase: fadB2 (DR71_442).
Acetoacetyl-CoA => Acetyl-CoA. 2 Acetyl-CoA <=> CoA + Acetoacetyl-CoA (R00238, EC 2.3.1.9). Catalysed by acetyl-CoA C-acetyltransferase: DR71_1569, DR71_714, DR71_926.

The pathway described above: Benzoate degradation - Corynebacterium sp. ATCC 6931
KEGG pathway coa00362
Class: Metabolism > Xenobiotics biodegradation and metabolism
